One subsystem of AGORA2 Vibrio mimicus VM223, a genome-scale metabolic model of Vibrio mimicus VM223, version 2.01: 13 reactions and 15 genes.

- N6-(1,2-Dicarboxyethyl)-AMP <=> AMP + Fumarate in the cytosol. adenylsuccinate lyase (EC 4.3.2.2), encoded by (VMA_RS12100 or purB [WP_000423490.1]) or (purB [WP_000423490.1] or VMA_RS12100).
- (S)-2-[5-Amino-1-(5-phospho-D-ribosyl)imidazole-4-carboxamido]succinate <=> 5-Amino-1-(5-Phospho-D-ribosyl)imidazole-4-carboxamide + Fumarate in the cytosol. adenylosuccinate lyase (EC 4.3.2.2), encoded by (VMA_RS12100 or purB [WP_000423490.1]) or (purB [WP_000423490.1] or VMA_RS12100).
- 10-Formyltetrahydrofolate + 5-Amino-1-(5-Phospho-D-ribosyl)imidazole-4-carboxamide <=> 5-Formamido-1-(5-phospho-D-ribosyl)imidazole-4-carboxamide + 5,6,7,8-Tetrahydrofolate in the cytosol. Phosphoribosylaminoimidazolecarboxamide Formyltransferase (EC 2.1.2.3), encoded by 675820.3.382_12.peg.
- H2O + IMP <=> 5-Formamido-1-(5-phospho-D-ribosyl)imidazole-4-carboxamide in the cytosol. IMP Cyclohydrolase (EC 2.1.2.3, 3.5.4.10), encoded by 675820.3.382_12.peg.
- L-glutamine + H2O + 5-Phospho-alpha-D-ribose 1-diphosphate => L-glutamate + Diphosphate + 5-Phospho-beta-D-ribosylamine in the cytosol. Glutamine Phosphoribosyldiphosphate Amidotransferase (EC 2.4.2.14), encoded by 675820.3.2161.peg.
- ATP + Glycine + 5-Phospho-beta-D-ribosylamine => ADP + N1-(5-Phospho-D-ribosyl)glycinamide + H+ + phosphate in the cytosol. phosphoribosylglycinamide synthetase (EC 6.3.4.13), encoded by 675820.3.381.peg.
- 10-Formyltetrahydrofolate + N1-(5-Phospho-D-ribosyl)glycinamide => N2-Formyl-N1-(5-phospho-D-ribosyl)glycinamide + H+ + 5,6,7,8-Tetrahydrofolate in the cytosol. phosphoribosylglycinamide formyltransferase, irreversible (EC 2.1.2.2), encoded by 675820.3.2444_4.peg or 675820.3.3414_3.peg.
- ATP + N2-Formyl-N1-(5-phospho-D-ribosyl)glycinamide + L-glutamine + H2O => ADP + 2-(Formamido)-N1-(5-phospho-D-ribosyl)acetamidine + L-glutamate + H+ + phosphate in the cytosol. Phosphoribosylformylglycinamidine Synthase (EC 6.3.5.3), encoded by 675820.3.2032_5_6.peg or 675820.3.2032_5_6.peg.
- ATP + 2-(Formamido)-N1-(5-phospho-D-ribosyl)acetamidine => ADP + 5-amino-1-(5-phospho-D-ribosyl)imidazole + 2 H+ + phosphate in the cytosol. phosphoribosylaminoimidazole synthase (EC 6.3.3.1), encoded by 675820.3.3413_8.peg.
- 5-amino-1-(5-phospho-D-ribosyl)imidazole + ATP + Bicarbonate => 5-amino-1-(5-phospho-D-ribosyl)imidazole-4-carboxylate + ADP + H+ + phosphate in the cytosol. Phosphoribosylaminoimidazole carboxylase (EC 4.1.1.21), encoded by 675820.3.3993_9.peg.
- 5-amino-1-(5-phospho-D-ribosyl)imidazole-4-carboxylate + L-aspartate + ATP => (S)-2-[5-Amino-1-(5-phospho-D-ribosyl)imidazole-4-carboxamido]succinate + ADP + H+ + phosphate in the cytosol. phosphoribosylaminoimidazolesuccinocarboxamide synthase (EC 6.3.2.6), encoded by 675820.3.2407_10.peg.
- ATP + Formate + N1-(5-Phospho-D-ribosyl)glycinamide => ADP + N2-Formyl-N1-(5-phospho-D-ribosyl)glycinamide + H+ + phosphate in the cytosol. GAR transformylase-T (EC 2.1.2.-), encoded by WP_000468088.1 or VMA_RS12620.
- ATP + Inosine => ADP + H+ + IMP in the cytosol. Insosine Kinase (EC 2.7.1.73), encoded by VMA_RS08850 or VMA_RS12115.

Subsystem: Purine synthesis